Biosynthesis of amino acids - Mammaliicoccus vitulinus
KEGG pathway mvt01230
Organism: Mammaliicoccus vitulinus (Prokaryotes > Bacteria > Bacilli > Mammaliicoccus)
Derived from the reference map by orthology, which does not show that the pathway is active here.
Class: Pathway map

This map presents a modular architecture of the biosynthesis pathways of twenty amino acids, which may be viewed as consisting of the core part and its extensions. The core part is the KEGG module for conversion of three-carbon compounds from glyceraldehyde-3P to pyruvate, together with the pathways around serine and glycine. This KEGG module is the most conserved one in the KEGG MODULE database and is found in almost all the completely sequenced genomes. The extensions are the pathways containing the reaction modules RM001, RM033, RM032, and RM002 for biosynthesis of branched-chain amino acids (left) and basic amino acids (bottom), and the pathways for biosynthesis of histidine and aromatic amino acids (top right). It is interesting to note that the so-called essential amino acids that cannot be synthesized in human and other organisms generally appear in these extensions. Furthermore, the bottom extension of basic amino acids appears to be most divergent containing multiple pathways for lysine biosynthesis and multiple gene sets for arginine biosynthesis.

Valine/isoleucine biosynthesis, pyruvate => valine / 2-oxobutanoate => isoleucine (module M00019, complete in this genome):
Step 1: Pyruvate => (S)-2-Acetolactate. (S)-2-Acetolactate + CO2 <=> 2 Pyruvate (R00226, EC 2.2.1.6). Catalysed by acetolactate synthase I/II/III large subunit: ilvB (I6J10_07635); acetolactate synthase I/III small subunit: ilvN (I6J10_07640).
Step 2: (S)-2-Acetolactate <=> 3-Hydroxy-3-methyl-2-oxobutanoic acid (R05071, EC 1.1.1.86). Catalysed by ketol-acid reductoisomerase: ilvC (I6J10_07645).
Step 3: 3-Hydroxy-3-methyl-2-oxobutanoic acid => (R)-2,3-Dihydroxy-3-methylbutanoate. (R)-2,3-Dihydroxy-3-methylbutanoate + NADP+ <=> 3-Hydroxy-3-methyl-2-oxobutanoic acid + NADPH + H+ (R04440, EC 1.1.1.86). Catalysed by ketol-acid reductoisomerase: ilvC.
Alternative to steps 2-3: (S)-2-Acetolactate => (R)-2,3-Dihydroxy-3-methylbutanoate. (R)-2,3-Dihydroxy-3-methylbutanoate + NADP+ <=> (S)-2-Acetolactate + NADPH + H+ (R04439, EC 1.1.1.86). Catalysed by ketol-acid reductoisomerase: ilvC.
Step 4: (R)-2,3-Dihydroxy-3-methylbutanoate => 3-Methyl-2-oxobutanoic acid. (R)-2,3-Dihydroxy-3-methylbutanoate <=> 3-Methyl-2-oxobutanoic acid + H2O (R04441, EC 4.2.1.9). Catalysed by dihydroxy-acid dehydratase: ilvD (I6J10_07630).
Step 5: 3-Methyl-2-oxobutanoic acid <=> L-Valine. L-Valine + 2-Oxoglutarate <=> 3-Methyl-2-oxobutanoic acid + L-Glutamate (R01214, EC 2.6.1.42). Catalysed by branched-chain amino acid aminotransferase: I6J10_02995, I6J10_12000.
Step 6: New starting compound: 2-Oxobutanoate => (S)-2-Aceto-2-hydroxybutanoate. Pyruvate + 2-Oxobutanoate <=> (S)-2-Aceto-2-hydroxybutanoate + CO2 (R08648, EC 2.2.1.6). Catalysed by acetolactate synthase I/II/III large subunit: ilvB; acetolactate synthase I/III small subunit: ilvN.
Step 7: (S)-2-Aceto-2-hydroxybutanoate <=> (R)-3-Hydroxy-3-methyl-2-oxopentanoate (R05069, EC 1.1.1.86). Catalysed by ketol-acid reductoisomerase: ilvC.
Step 8: (R)-3-Hydroxy-3-methyl-2-oxopentanoate => (R)-2,3-Dihydroxy-3-methylpentanoate. (R)-2,3-Dihydroxy-3-methylpentanoate + NADP+ <=> (R)-3-Hydroxy-3-methyl-2-oxopentanoate + NADPH + H+ (R05068, EC 1.1.1.86). Catalysed by ketol-acid reductoisomerase: ilvC.
Step 9: (R)-2,3-Dihydroxy-3-methylpentanoate => (S)-3-Methyl-2-oxopentanoic acid. (R)-2,3-Dihydroxy-3-methylpentanoate <=> (S)-3-Methyl-2-oxopentanoic acid + H2O (R05070, EC 4.2.1.9). Catalysed by dihydroxy-acid dehydratase: ilvD.
Step 10: (S)-3-Methyl-2-oxopentanoic acid <=> L-Isoleucine. L-Isoleucine + 2-Oxoglutarate <=> (S)-3-Methyl-2-oxopentanoic acid + L-Glutamate (R02199, EC 2.6.1.42). Catalysed by branched-chain amino acid aminotransferase: I6J10_02995, I6J10_12000.

Methionine biosynthesis, aspartate => homoserine => methionine (module M00017, complete in this genome):
Step 1: L-Aspartate => 4-Phospho-L-aspartate. ATP + L-Aspartate <=> ADP + 4-Phospho-L-aspartate (R00480, EC 2.7.2.4). Catalysed by aspartate kinase: I6J10_04035, I6J10_04410.
Step 2: 4-Phospho-L-aspartate => L-Aspartate 4-semialdehyde. L-Aspartate 4-semialdehyde + Orthophosphate + NADP+ <=> 4-Phospho-L-aspartate + NADPH + H+ (R02291, EC 1.2.1.11). Catalysed by aspartate-semialdehyde dehydrogenase: I6J10_04415.
Step 3: L-Aspartate 4-semialdehyde => L-Homoserine. L-Homoserine + NAD+ <=> L-Aspartate 4-semialdehyde + NADH + H+ (R01773, EC 1.1.1.3). Catalysed by homoserine dehydrogenase: I6J10_04040. Alternatively: L-Homoserine + NADP+ <=> L-Aspartate 4-semialdehyde + NADPH + H+ (R01775, EC 1.1.1.3). Catalysed by homoserine dehydrogenase: I6J10_04040.
Step 4: L-Homoserine => O-Succinyl-L-homoserine. Succinyl-CoA + L-Homoserine <=> CoA + O-Succinyl-L-homoserine (R01777, EC 2.3.1.46). Catalysed by homoserine O-acetyltransferase/O-succinyltransferase: I6J10_10975.
Step 5: O-Succinyl-L-homoserine => L-Cystathionine. O-Succinyl-L-homoserine + L-Cysteine <=> L-Cystathionine + Succinate (R03260, EC 2.5.1.48). Catalysed by cystathionine gamma-synthase: I6J10_11145.
Step 6: From the product of step 3: L-Homoserine => O-Phospho-L-homoserine. ATP + L-Homoserine <=> ADP + O-Phospho-L-homoserine (R01771, EC 2.7.1.39). Catalysed by homoserine kinase: I6J10_04050.
Step 7: O-Phospho-L-homoserine => L-Cystathionine. Reaction R13363. No gene is listed for this step.
Step 8: L-Cystathionine => L-Homocysteine. L-Cystathionine + H2O <=> L-Homocysteine + Ammonia + Pyruvate (R01286, EC 4.4.1.13). Catalysed by cysteine-S-conjugate beta-lyase: I6J10_11140; cysteine-S-conjugate beta-lyase: I6J10_03560, I6J10_06265.
Step 9: L-Homocysteine => L-Methionine. 5-Methyltetrahydrofolate + L-Homocysteine <=> Tetrahydrofolate + L-Methionine (R00946, EC 2.1.1.13). Catalysed by methionine synthase / methylenetetrahydrofolate reductase (NADH): I6J10_11135. Alternatively: 5-Methyltetrahydropteroyltri-L-glutamate + L-Homocysteine <=> Tetrahydropteroyltri-L-glutamate + L-Methionine (R04405, EC 2.1.1.14). Catalysed by 5-methyltetrahydropteroyltriglutamate--homocysteine methyltransferase: metE (I6J10_11130).

Shikimate pathway, phosphoenolpyruvate + erythrose-4P => chorismate (module M00022, complete in this genome):
Step 1: Phosphoenolpyruvate + D-Erythrose 4-phosphate => 2-Dehydro-3-deoxy-D-arabino-heptonate 7-phosphate. Phosphoenolpyruvate + D-Erythrose 4-phosphate + H2O <=> 2-Dehydro-3-deoxy-D-arabino-heptonate 7-phosphate + Orthophosphate (R01826, EC 2.5.1.54). Catalysed by 3-deoxy-7-phosphoheptulonate synthase / chorismate mutase: I6J10_06195.
Step 2: 2-Dehydro-3-deoxy-D-arabino-heptonate 7-phosphate => 3-Dehydroquinate. 2-Dehydro-3-deoxy-D-arabino-heptonate 7-phosphate <=> 3-Dehydroquinate + Orthophosphate (R03083, EC 4.2.3.4). Catalysed by 3-dehydroquinate synthase: I6J10_04770.
Step 3: 3-Dehydroquinate => 3-Dehydroshikimate. 3-Dehydroquinate <=> 3-Dehydroshikimate + H2O (R03084, EC 4.2.1.10). Catalysed by 3-dehydroquinate dehydratase I: aroD (I6J10_01515).
Step 4: 3-Dehydroshikimate => Shikimate. Shikimate + NADP+ <=> 3-Dehydroshikimate + NADPH + H+ (R02413, EC 1.1.1.25). Catalysed by shikimate dehydrogenase: aroE (I6J10_05490).
Step 5: Shikimate => Shikimate 3-phosphate. ATP + Shikimate <=> ADP + Shikimate 3-phosphate (R02412, EC 2.7.1.71). Catalysed by shikimate kinase: I6J10_05135.
Step 6: Shikimate 3-phosphate => 5-O-(1-Carboxyvinyl)-3-phosphoshikimate. Phosphoenolpyruvate + Shikimate 3-phosphate <=> Orthophosphate + 5-O-(1-Carboxyvinyl)-3-phosphoshikimate (R03460, EC 2.5.1.19). Catalysed by 3-phosphoshikimate 1-carboxyvinyltransferase: aroA (I6J10_01285).
Step 7: 5-O-(1-Carboxyvinyl)-3-phosphoshikimate => Chorismate. 5-O-(1-Carboxyvinyl)-3-phosphoshikimate <=> Chorismate + Orthophosphate (R01714, EC 4.2.3.5). Catalysed by chorismate synthase: aroC (I6J10_04775).

Glycolysis, core module involving three-carbon compounds (module M00002, complete in this genome):
Step 1: Glycerone phosphate <=> D-Glyceraldehyde 3-phosphate. D-Glyceraldehyde 3-phosphate <=> Glycerone phosphate (R01015, EC 5.3.1.1). Catalysed by triosephosphate isomerase (TIM): I6J10_01270.
Step 2: D-Glyceraldehyde 3-phosphate <=> 3-Phospho-D-glyceroyl phosphate. D-Glyceraldehyde 3-phosphate + Orthophosphate + NAD+ <=> 3-Phospho-D-glyceroyl phosphate + NADH + H+ (R01061, EC 1.2.1.12, 1.2.1.59). Catalysed by glyceraldehyde 3-phosphate dehydrogenase (phosphorylating): gap (I6J10_01260); glyceraldehyde-3-phosphate dehydrogenase (NAD(P)+) (phosphorylating): I6J10_05925. Alternatively: D-Glyceraldehyde 3-phosphate + Orthophosphate + NADP+ <=> 3-Phospho-D-glyceroyl phosphate + NADPH + H+ (R01063, EC 1.2.1.59). Catalysed by glyceraldehyde-3-phosphate dehydrogenase (NAD(P)+) (phosphorylating): I6J10_05925.
Step 3: 3-Phospho-D-glyceroyl phosphate <=> 3-Phospho-D-glycerate. ATP + 3-Phospho-D-glycerate <=> ADP + 3-Phospho-D-glyceroyl phosphate (R01512, EC 2.7.2.3). Catalysed by phosphoglycerate kinase: I6J10_01265.
Step 4: 3-Phospho-D-glycerate <=> 2-Phospho-D-glycerate. 2-Phospho-D-glycerate <=> 3-Phospho-D-glycerate (R01518, EC 5.4.2.11, 5.4.2.12). Catalysed by 2,3-bisphosphoglycerate-dependent phosphoglycerate mutase: I6J10_09630; 2,3-bisphosphoglycerate-independent phosphoglycerate mutase: I6J10_01275.
Step 5: 2-Phospho-D-glycerate <=> Phosphoenolpyruvate. 2-Phospho-D-glycerate <=> Phosphoenolpyruvate + H2O (R00658, EC 4.2.1.11). Catalysed by enolase 1/2/3: eno (I6J10_01280).
Step 6: Phosphoenolpyruvate => Pyruvate. ATP + Pyruvate <=> ADP + Phosphoenolpyruvate (R00200, EC 2.7.1.40). Catalysed by pyruvate kinase: pyk (I6J10_05975).

Tryptophan biosynthesis, chorismate => tryptophan (module M00023, complete in this genome):
Step 1: Chorismate => Anthranilate. Chorismate + Ammonia <=> Anthranilate + Pyruvate + H2O (R00985, EC 4.1.3.27). Catalysed by anthranilate synthase component I: I6J10_04315; anthranilate synthase component II: I6J10_04320. Alternatively: Chorismate + L-Glutamine <=> Anthranilate + Pyruvate + L-Glutamate (R00986, EC 4.1.3.27). Catalysed by anthranilate synthase component I: I6J10_04315; anthranilate synthase component II: I6J10_04320.
Step 2: Anthranilate => N-(5-Phospho-D-ribosyl)anthranilate. N-(5-Phospho-D-ribosyl)anthranilate + Diphosphate <=> Anthranilate + 5-Phospho-alpha-D-ribose 1-diphosphate (R01073, EC 2.4.2.18). Catalysed by anthranilate phosphoribosyltransferase: trpD (I6J10_04325).
Step 3: N-(5-Phospho-D-ribosyl)anthranilate <=> 1-(2-Carboxyphenylamino)-1-deoxy-D-ribulose 5-phosphate (R03509, EC 5.3.1.24). Catalysed by phosphoribosylanthranilate isomerase: I6J10_04335.
Step 4: 1-(2-Carboxyphenylamino)-1-deoxy-D-ribulose 5-phosphate => Indoleglycerol phosphate. 1-(2-Carboxyphenylamino)-1-deoxy-D-ribulose 5-phosphate <=> Indoleglycerol phosphate + CO2 + H2O (R03508, EC 4.1.1.48). Catalysed by indole-3-glycerol phosphate synthase: trpC (I6J10_04330).
Step 5: Indoleglycerol phosphate => L-Tryptophan. L-Serine + Indoleglycerol phosphate <=> L-Tryptophan + D-Glyceraldehyde 3-phosphate + H2O (R02722, EC 4.2.1.20). Catalysed by tryptophan synthase alpha chain: I6J10_04345; tryptophan synthase beta chain: trpB (I6J10_04340).

Pentose phosphate pathway, non-oxidative phase, fructose-6P => ribose-5P (module M00007, complete in this genome):
Step 1: D-Fructose 6-phosphate + D-Glyceraldehyde 3-phosphate <=> D-Erythrose 4-phosphate + D-Xylulose 5-phosphate (R01067, EC 2.2.1.1). Catalysed by transketolase: tkt (I6J10_04110).
Step 2: D-Erythrose 4-phosphate + D-Fructose 6-phosphate <=> Sedoheptulose 7-phosphate + D-Glyceraldehyde 3-phosphate. Sedoheptulose 7-phosphate + D-Glyceraldehyde 3-phosphate <=> D-Erythrose 4-phosphate + D-Fructose 6-phosphate (R08575, EC 2.2.1.2). Catalysed by transaldolase: I6J10_06475.
Step 3: Sedoheptulose 7-phosphate + D-Glyceraldehyde 3-phosphate <=> D-Ribose 5-phosphate + D-Xylulose 5-phosphate (R01641, EC 2.2.1.1). Catalysed by transketolase: tkt.
Step 4: D-Xylulose 5-phosphate <=> D-Ribulose 5-phosphate. D-Ribulose 5-phosphate <=> D-Xylulose 5-phosphate (R01529, EC 5.1.3.1). Catalysed by ribulose-phosphate 3-epimerase: I6J10_03255.
Step 5: D-Ribulose 5-phosphate <=> D-Ribose 5-phosphate. D-Ribose 5-phosphate <=> D-Ribulose 5-phosphate (R01056, EC 5.3.1.6). Catalysed by ribose 5-phosphate isomerase A: rpiA (I6J10_00125); ribose 5-phosphate isomerase B: rpiB (I6J10_07925).

Formaldehyde assimilation, ribulose monophosphate pathway (module M00345, complete in this genome):
Step 1: D-Ribulose 5-phosphate + Formaldehyde <=> D-arabino-Hex-3-ulose 6-phosphate (R05338, EC 4.1.2.43). Catalysed by 3-hexulose-6-phosphate synthase: hxlA (I6J10_09650).
Step 2: D-arabino-Hex-3-ulose 6-phosphate <=> D-Fructose 6-phosphate (R05339, EC 5.3.1.27). Catalysed by 6-phospho-3-hexuloisomerase: hxlB (I6J10_09645).
Step 3: D-Fructose 6-phosphate <=> D-Fructose 1,6-bisphosphate. ATP + D-Fructose 6-phosphate <=> ADP + D-Fructose 1,6-bisphosphate (R00756, EC 2.7.1.11). Catalysed by 6-phosphofructokinase 1: pfkA (I6J10_05980).
Step 4: D-Fructose 1,6-bisphosphate <=> D-Glyceraldehyde 3-phosphate. D-Fructose 1,6-bisphosphate <=> Glycerone phosphate + D-Glyceraldehyde 3-phosphate (R01068, EC 4.1.2.13). Catalysed by fructose-bisphosphate aldolase, class I: I6J10_10160; fructose-bisphosphate aldolase, class II: I6J10_00105, I6J10_07980.

Citrate cycle, first carbon oxidation, oxaloacetate => 2-oxoglutarate (module M00010, complete in this genome):
Step 1: Oxaloacetate + Acetyl-CoA => Citrate. Citrate + CoA <=> Acetyl-CoA + H2O + Oxaloacetate (R00351, EC 2.3.3.1). Catalysed by citrate synthase: I6J10_05965.
Step 2: Citrate => Isocitrate. Citrate <=> cis-Aconitate + H2O (R01325, EC 4.2.1.3). Catalysed by aconitate hydratase: acnA (I6J10_04160). Then: Isocitrate <=> cis-Aconitate + H2O (R01900, EC 4.2.1.3). Catalysed by aconitate hydratase: acnA. Alternatively: Citrate <=> Isocitrate (R01324, EC 4.2.1.3). Catalysed by aconitate hydratase: acnA.
Step 3: Isocitrate => 2-Oxoglutarate. Isocitrate + NADP+ <=> Oxalosuccinate + NADPH + H+ (R01899, EC 1.1.1.42). Catalysed by isocitrate dehydrogenase: icd (I6J10_05960). Then: Oxalosuccinate <=> 2-Oxoglutarate + CO2 (R00268, EC 1.1.1.42). Catalysed by isocitrate dehydrogenase: icd. Alternatively: Isocitrate + NADP+ <=> 2-Oxoglutarate + CO2 + NADPH + H+ (R00267, EC 1.1.1.42). Catalysed by isocitrate dehydrogenase: icd.

Arginine biosynthesis, ornithine => arginine (module M00844, complete in this genome):
Step 1: Carbamoyl phosphate + L-Ornithine => L-Citrulline. Carbamoyl phosphate + L-Ornithine <=> Orthophosphate + L-Citrulline (R01398, EC 2.1.3.3). Catalysed by ornithine carbamoyltransferase: argF (I6J10_09355).
Step 2: L-Citrulline + L-Aspartate => N-(L-Arginino)succinate. ATP + L-Citrulline + L-Aspartate <=> AMP + Diphosphate + N-(L-Arginino)succinate (R01954, EC 6.3.4.5). Catalysed by argininosuccinate synthase: I6J10_01865.
Step 3: N-(L-Arginino)succinate => L-Arginine + Fumarate. N-(L-Arginino)succinate <=> Fumarate + L-Arginine (R01086, EC 4.3.2.1). Catalysed by argininosuccinate lyase: argH (I6J10_01860).

Cysteine biosynthesis, serine => cysteine (module M00021, complete in this genome):
Step 1: L-Serine => O-Acetyl-L-serine. L-Serine + Acetyl-CoA <=> O-Acetyl-L-serine + CoA (R00586, EC 2.3.1.30). Catalysed by serine O-acetyltransferase: cysE (I6J10_11870).
Step 2: O-Acetyl-L-serine + Hydrogen sulfide => L-Cysteine. O-Acetyl-L-serine + Hydrogen sulfide <=> L-Cysteine + Acetate (R00897, EC 2.5.1.47). Catalysed by cysteine synthase: cysK (I6J10_11695).

Lysine biosynthesis, acetyl-DAP pathway, aspartate => lysine (module M00525, partly present):
Step 1: L-Aspartate => 4-Phospho-L-aspartate. Reaction R00480 (I6J10_04035, I6J10_04410), as in step 1 of module M00017.
Step 2: 4-Phospho-L-aspartate => L-Aspartate 4-semialdehyde. Reaction R02291 (I6J10_04415), as in step 2 of module M00017.
Step 3: L-Aspartate 4-semialdehyde => (2S,4S)-4-Hydroxy-2,3,4,5-tetrahydrodipicolinate. L-Aspartate 4-semialdehyde + Pyruvate <=> (2S,4S)-4-Hydroxy-2,3,4,5-tetrahydrodipicolinate + H2O (R10147, EC 4.3.3.7). Catalysed by 4-hydroxy-tetrahydrodipicolinate synthase: I6J10_04420, I6J10_12510.
Step 4: (2S,4S)-4-Hydroxy-2,3,4,5-tetrahydrodipicolinate => 2,3,4,5-Tetrahydrodipicolinate. 2,3,4,5-Tetrahydrodipicolinate + NAD+ + H2O <=> (2S,4S)-4-Hydroxy-2,3,4,5-tetrahydrodipicolinate + NADH + H+ (R04198, EC 1.17.1.8). Catalysed by 4-hydroxy-tetrahydrodipicolinate reductase: I6J10_04425. Alternatively: 2,3,4,5-Tetrahydrodipicolinate + NADP+ + H2O <=> (2S,4S)-4-Hydroxy-2,3,4,5-tetrahydrodipicolinate + NADPH + H+ (R04199, EC 1.17.1.8). Catalysed by 4-hydroxy-tetrahydrodipicolinate reductase: I6J10_04425.
Step 5: 2,3,4,5-Tetrahydrodipicolinate => N-Acetyl-L-2-amino-6-oxopimelate. 2,3,4,5-Tetrahydrodipicolinate + Acetyl-CoA + H2O <=> N-Acetyl-L-2-amino-6-oxopimelate + CoA (R04364, EC 2.3.1.89). Catalysed by tetrahydrodipicolinate N-acetyltransferase: dapD (I6J10_04430).
Step 6: N-Acetyl-L-2-amino-6-oxopimelate => N6-Acetyl-LL-2,6-diaminoheptanedioate. N6-Acetyl-LL-2,6-diaminoheptanedioate + 2-Oxoglutarate <=> N-Acetyl-L-2-amino-6-oxopimelate + L-Glutamate (R04467, EC 2.6.1.-). Catalysed by aminotransferase: I6J10_02255.
Step 7: N6-Acetyl-LL-2,6-diaminoheptanedioate => LL-2,6-Diaminoheptanedioate. Reaction R02733. No gene is listed for this step.
Step 8: LL-2,6-Diaminoheptanedioate => meso-2,6-Diaminoheptanedioate. Reaction R02735. No gene is listed for this step.
Step 9: meso-2,6-Diaminoheptanedioate => L-Lysine. meso-2,6-Diaminoheptanedioate <=> L-Lysine + CO2 (R00451, EC 4.1.1.20). Catalysed by diaminopimelate decarboxylase: lysA (I6J10_04445).

Histidine biosynthesis, PRPP => histidine (module M00026, partly present):
Step 1: 5-Phospho-alpha-D-ribose 1-diphosphate => 1-(5-Phospho-D-ribosyl)-ATP. 1-(5-Phospho-D-ribosyl)-ATP + Diphosphate <=> ATP + 5-Phospho-alpha-D-ribose 1-diphosphate (R01071, EC 2.4.2.17). Catalysed by ATP phosphoribosyltransferase: I6J10_07285.
Step 2: 1-(5-Phospho-D-ribosyl)-ATP => Phosphoribosyl-AMP. 1-(5-Phospho-D-ribosyl)-ATP + H2O <=> Phosphoribosyl-AMP + Diphosphate (R04035, EC 3.6.1.31). Catalysed by phosphoribosyl-AMP cyclohydrolase / phosphoribosyl-ATP pyrophosphohydrolase: I6J10_07320.
Step 3: Phosphoribosyl-AMP => 5-(5-Phospho-D-ribosylaminoformimino)-1-(5-phosphoribosyl)-imidazole-4-carboxamide. Phosphoribosyl-AMP + H2O <=> 5-(5-Phospho-D-ribosylaminoformimino)-1-(5-phosphoribosyl)-imidazole-4-carboxamide (R04037, EC 3.5.4.19). Catalysed by phosphoribosyl-AMP cyclohydrolase / phosphoribosyl-ATP pyrophosphohydrolase: I6J10_07320.
Step 4: 5-(5-Phospho-D-ribosylaminoformimino)-1-(5-phosphoribosyl)-imidazole-4-carboxamide <=> N-(5'-Phospho-D-1'-ribulosylformimino)-5-amino-1-(5''-phospho-D-ribosyl)-4-imidazolecarboxamide (R04640, EC 5.3.1.16). Catalysed by phosphoribosylformimino-5-aminoimidazole carboxamide ribotide isomerase: I6J10_07310.
Step 5: N-(5'-Phospho-D-1'-ribulosylformimino)-5-amino-1-(5''-phospho-D-ribosyl)-4-imidazolecarboxamide => D-erythro-1-(Imidazol-4-yl)glycerol 3-phosphate. N-(5'-Phospho-D-1'-ribulosylformimino)-5-amino-1-(5''-phospho-D-ribosyl)-4-imidazolecarboxamide + L-Glutamine <=> D-erythro-1-(Imidazol-4-yl)glycerol 3-phosphate + 1-(5'-Phosphoribosyl)-5-amino-4-imidazolecarboxamide + L-Glutamate (R04558, EC 4.3.2.10). Catalysed by imidazole glycerol-phosphate synthase subunit HisF: hisF (I6J10_07315); imidazole glycerol-phosphate synthase subunit HisH: hisH (I6J10_07305).
Step 6: D-erythro-1-(Imidazol-4-yl)glycerol 3-phosphate => 3-(Imidazol-4-yl)-2-oxopropyl phosphate. D-erythro-1-(Imidazol-4-yl)glycerol 3-phosphate <=> 3-(Imidazol-4-yl)-2-oxopropyl phosphate + H2O (R03457, EC 4.2.1.19). Catalysed by imidazoleglycerol-phosphate dehydratase: hisB (I6J10_07300).
Step 7: 3-(Imidazol-4-yl)-2-oxopropyl phosphate => L-Histidinol phosphate. L-Histidinol phosphate + 2-Oxoglutarate <=> 3-(Imidazol-4-yl)-2-oxopropyl phosphate + L-Glutamate (R03243, EC 2.6.1.9). Catalysed by histidinol-phosphate aminotransferase: hisC (I6J10_00995), I6J10_07295.
Step 8: L-Histidinol phosphate => L-Histidinol. Reaction R03013. No gene is listed for this step.
Step 9: L-Histidinol => L-Histidinal. L-Histidinol + NAD+ <=> L-Histidinal + NADH + H+ (R03012, EC 1.1.1.23). Catalysed by histidinol dehydrogenase: hisD (I6J10_07290).
Step 10: L-Histidinal => L-Histidine. L-Histidinal + H2O + NAD+ <=> L-Histidine + NADH + H+ (R01163, EC 1.1.1.23). Catalysed by histidinol dehydrogenase: hisD.

Cysteine biosynthesis, methionine => cysteine (module M00609, partly present):
Step 1: L-Methionine => S-Adenosyl-L-methionine. Orthophosphate + Diphosphate + S-Adenosyl-L-methionine <=> ATP + L-Methionine + H2O (R00177, EC 2.5.1.6). Catalysed by S-adenosylmethionine synthetase: I6J10_06515.
Step 2: S-Adenosyl-L-methionine => S-Adenosyl-L-homocysteine. Reaction R10404. No gene is listed for this step.
Step 3: S-Adenosyl-L-homocysteine => S-Ribosyl-L-homocysteine. S-Adenosyl-L-homocysteine + H2O <=> S-Ribosyl-L-homocysteine + Adenine (R00194, EC 3.2.2.9). Catalysed by adenosylhomocysteine nucleosidase: I6J10_05505.
Step 4: S-Ribosyl-L-homocysteine => L-Homocysteine. S-Ribosyl-L-homocysteine <=> (S)-4,5-Dihydroxypentane-2,3-dione + L-Homocysteine (R01291, EC 4.4.1.21). Catalysed by S-ribosylhomocysteine lyase: I6J10_08070.
Step 5: L-Homocysteine => L-Cystathionine. O-Acetyl-L-serine + L-Homocysteine <=> L-Cystathionine + Acetate (R10305, EC 2.5.1.134). Catalysed by cystathionine beta-synthase (O-acetyl-L-serine): I6J10_00360.
Step 6: L-Cystathionine => L-Cysteine. L-Cystathionine + H2O <=> L-Cysteine + Ammonia + 2-Oxobutanoate (R01001, EC 4.4.1.1). Catalysed by cystathionine gamma-lyase / homocysteine desulfhydrase: I6J10_00355.

Ornithine biosynthesis, glutamate => ornithine (module M00028, partly present):
Step 1: L-Glutamate => N-Acetyl-L-glutamate. Acetyl-CoA + L-Glutamate <=> CoA + N-Acetyl-L-glutamate (R00259, EC 2.3.1.1). Catalysed by glutamate N-acetyltransferase / amino-acid N-acetyltransferase: argJ (I6J10_06775).
Step 2: N-Acetyl-L-glutamate => N-Acetyl-L-glutamate 5-phosphate. ATP + N-Acetyl-L-glutamate <=> ADP + N-Acetyl-L-glutamate 5-phosphate (R02649, EC 2.7.2.8). Catalysed by acetylglutamate kinase: argB (I6J10_06770).
Step 3: N-Acetyl-L-glutamate 5-phosphate => N-Acetyl-L-glutamate 5-semialdehyde. N-Acetyl-L-glutamate 5-semialdehyde + Orthophosphate + NADP+ <=> N-Acetyl-L-glutamate 5-phosphate + NADPH + H+ (R03443, EC 1.2.1.38). Catalysed by N-acetyl-gamma-glutamyl-phosphate reductase: I6J10_06780.
Step 4: N-Acetyl-L-glutamate 5-semialdehyde => N-Acetylornithine. Reaction R02283. No gene is listed for this step.
Step 5: N-Acetylornithine => L-Ornithine. N-Acetylornithine + L-Glutamate <=> L-Ornithine + N-Acetyl-L-glutamate (R02282, EC 2.3.1.35). Catalysed by glutamate N-acetyltransferase / amino-acid N-acetyltransferase: argJ.

Phenylalanine biosynthesis, chorismate => phenylpyruvate => phenylalanine (module M00024, partly present):
Step 1: Chorismate <=> Prephenate (R01715, EC 5.4.99.5). Catalysed by chorismate mutase: I6J10_05710; 3-deoxy-7-phosphoheptulonate synthase / chorismate mutase: I6J10_06195.
Step 2: Prephenate => Phenylpyruvate. Prephenate <=> Phenylpyruvate + H2O + CO2 (R01373, EC 4.2.1.51). Catalysed by prephenate dehydratase: I6J10_07330.
Step 3: Phenylpyruvate => L-Phenylalanine. L-Phenylalanine + 2-Oxoglutarate <=> Phenylpyruvate + L-Glutamate (R00694, EC 2.6.1.9). Catalysed by histidinol-phosphate aminotransferase: hisC, I6J10_07295.

Tyrosine biosynthesis, chorismate => HPP => tyrosine (module M00025, partly present):
Step 1: Chorismate => Prephenate. Reaction R01715 (I6J10_05710, I6J10_06195), as in step 1 of module M00024.
Step 2: Prephenate => 3-(4-Hydroxyphenyl)pyruvate. Prephenate + NAD+ <=> 3-(4-Hydroxyphenyl)pyruvate + CO2 + NADH + H+ (R01728, EC 1.3.1.12). Catalysed by prephenate dehydrogenase: I6J10_04305.
Step 3: 3-(4-Hydroxyphenyl)pyruvate => L-Tyrosine. L-Tyrosine + 2-Oxoglutarate <=> 3-(4-Hydroxyphenyl)pyruvate + L-Glutamate (R00734, EC 2.6.1.9). Catalysed by histidinol-phosphate aminotransferase: hisC, I6J10_07295.

Isoleucine biosynthesis, pyruvate => 2-oxobutanoate (module M00535, partly present):
Step 1: Pyruvate => (R)-2-Methylmalate. Reaction R07399. No gene is listed for this step.
Step 2: (R)-2-Methylmalate => 2-Methylmaleate. (R)-2-Methylmalate <=> 2-Methylmaleate + H2O (R03896, EC 4.2.1.35). Catalysed by 3-isopropylmalate/(R)-2-methylmalate dehydratase large subunit: leuC (I6J10_07660); 3-isopropylmalate/(R)-2-methylmalate dehydratase small subunit: leuD (I6J10_07665).
Step 3: 2-Methylmaleate => D-erythro-3-Methylmalate. 2-Methylmaleate + H2O <=> D-erythro-3-Methylmalate (R03898, EC 4.2.1.35). Catalysed by 3-isopropylmalate/(R)-2-methylmalate dehydratase large subunit: leuC; 3-isopropylmalate/(R)-2-methylmalate dehydratase small subunit: leuD.
Step 4: D-erythro-3-Methylmalate => 2-Oxobutanoate. 2-Oxobutanoate + CO2 + NADH + H+ <=> D-erythro-3-Methylmalate + NAD+ (R00994, EC 1.1.1.85). Catalysed by 3-isopropylmalate dehydrogenase: leuB (I6J10_07655).

Further reactions:
N-Succinyl-LL-2,6-diaminoheptanedioate => LL-2,6-Diaminoheptanedioate. N-Succinyl-LL-2,6-diaminoheptanedioate + H2O <=> Succinate + LL-2,6-Diaminoheptanedioate (R02734, EC 3.5.1.18). Catalysed by succinyl-diaminopimelate desuccinylase: pepV (I6J10_06290).
L-Threonine => 2-Oxobutanoate. L-Threonine <=> 2-Oxobutanoate + Ammonia (R00996, EC 4.3.1.19). Catalysed by threonine dehydratase: ilvA (I6J10_07670).
L-Arginine => L-Ornithine + Urea. L-Arginine + H2O <=> L-Ornithine + Urea (R00551, EC 3.5.3.1). Catalysed by arginase: rocF (I6J10_09230).
O-Phospho-L-homoserine => L-Threonine. O-Phospho-L-homoserine + H2O <=> L-Threonine + Orthophosphate (R01466, EC 4.2.3.1). Catalysed by threonine synthase: I6J10_04045.
(S)-1-Pyrroline-5-carboxylate => L-Proline. L-Proline + NADP+ <=> (S)-1-Pyrroline-5-carboxylate + NADPH + H+ (R01251, EC 1.5.1.2). Catalysed by pyrroline-5-carboxylate reductase: proC (I6J10_04950).
3-Phospho-D-glycerate <=> 3-Phosphonooxypyruvate. 3-Phospho-D-glycerate + NAD+ <=> 3-Phosphonooxypyruvate + NADH + H+ (R01513, EC 1.1.1.95). Catalysed by D-3-phosphoglycerate dehydrogenase / 2-oxoglutarate reductase: I6J10_06125.
L-Arogenate => L-Phenylalanine. L-Arogenate <=> L-Phenylalanine + H2O + CO2 (R00691, EC 4.2.1.51). Catalysed by prephenate dehydratase: I6J10_07330.
D-Ribose 5-phosphate => 5-Phospho-alpha-D-ribose 1-diphosphate. ATP + D-Ribose 5-phosphate <=> AMP + 5-Phospho-alpha-D-ribose 1-diphosphate (R01049, EC 2.7.6.1). Catalysed by ribose-phosphate pyrophosphokinase: I6J10_11630.
Pyruvate => Oxaloacetate. ATP + Pyruvate + HCO3- <=> ADP + Orthophosphate + Oxaloacetate (R00344, EC 6.4.1.1). Catalysed by pyruvate carboxylase: I6J10_02745.
3-Methyl-2-oxobutanoic acid => alpha-Isopropylmalate. alpha-Isopropylmalate + CoA <=> Acetyl-CoA + 3-Methyl-2-oxobutanoic acid + H2O (R01213, EC 2.3.3.13). Catalysed by 2-isopropylmalate synthase: I6J10_07650.
alpha-Isopropylmalate => (2R,3S)-3-Isopropylmalate. (2R,3S)-3-Isopropylmalate <=> alpha-Isopropylmalate (R10170, EC 4.2.1.33). Catalysed by 3-isopropylmalate/(R)-2-methylmalate dehydratase large subunit: leuC; 3-isopropylmalate/(R)-2-methylmalate dehydratase small subunit: leuD.
(2R,3S)-3-Isopropylmalate => 4-Methyl-2-oxopentanoate. (2R,3S)-3-Isopropylmalate + NAD+ <=> 4-Methyl-2-oxopentanoate + CO2 + NADH + H+ (R10052, EC 1.1.1.85). Catalysed by 3-isopropylmalate dehydrogenase: leuB.
L-Glutamate => L-Glutamine. ATP + L-Glutamate + Ammonia <=> ADP + Orthophosphate + L-Glutamine (R00253, EC 6.3.1.2). Catalysed by glutamine synthetase: glnA (I6J10_03955).
L-Glutamine => L-Glutamate. 2 L-Glutamate + NADP+ <=> L-Glutamine + 2-Oxoglutarate + NADPH + H+ (R00114, EC 1.4.1.13). Catalysed by glutamate synthase (NADPH) large chain: gltB (I6J10_11410); glutamate synthase (NADPH) small chain: I6J10_11415.
Glycine <=> L-Serine. 5,10-Methylenetetrahydrofolate + Glycine + H2O <=> Tetrahydrofolate + L-Serine (R00945, EC 2.1.2.1). Catalysed by glycine hydroxymethyltransferase: I6J10_07915.
L-Serine => Pyruvate. L-Serine <=> Pyruvate + Ammonia (R00220, EC 4.3.1.17, 4.3.1.19). Catalysed by L-serine dehydratase: sdaAB (I6J10_03280), sdaAA (I6J10_03285); threonine dehydratase: ilvA.
(S)-1-Pyrroline-5-carboxylate => L-Proline. L-Proline + NAD+ <=> (S)-1-Pyrroline-5-carboxylate + NADH + H+ (R01248, EC 1.5.1.2). Catalysed by pyrroline-5-carboxylate reductase: proC.
O-Phospho-L-serine => L-Cysteine. O-Phospho-L-serine + Hydrogen sulfide <=> L-Cysteine + Orthophosphate (R07274, EC 2.5.1.47). Catalysed by cysteine synthase: cysK.
L-Histidinol => L-Histidine. L-Histidinol + 2 NAD+ + H2O <=> L-Histidine + 2 NADH + 2 H+ (R01158, EC 1.1.1.23). Catalysed by histidinol dehydrogenase: hisD.
L-Leucine <=> 4-Methyl-2-oxopentanoate. L-Leucine + 2-Oxoglutarate <=> 4-Methyl-2-oxopentanoate + L-Glutamate (R01090, EC 2.6.1.42). Catalysed by branched-chain amino acid aminotransferase: I6J10_02995, I6J10_12000.

Modules complete in this genome:
Valine/isoleucine biosynthesis, pyruvate => valine / 2-oxobutanoate => isoleucine (M00019)
Cysteine biosynthesis, serine => cysteine (M00021)
Shikimate pathway, phosphoenolpyruvate + erythrose-4P => chorismate (M00022)
Tryptophan biosynthesis, chorismate => tryptophan (M00023)
Formaldehyde assimilation, ribulose monophosphate pathway (M00345)
Citrate cycle, first carbon oxidation, oxaloacetate => 2-oxoglutarate (M00010)
Glycolysis, core module involving three-carbon compounds (M00002)
PRPP biosynthesis, ribose-5P => PRPP (M00005)
Pentose phosphate pathway, non-oxidative phase, fructose-6P => ribose-5P (M00007)
Methionine biosynthesis, aspartate => homoserine => methionine (M00017)
Threonine biosynthesis, aspartate => homoserine => threonine (M00018)
Isoleucine biosynthesis, threonine => 2-oxobutanoate => isoleucine (M00570)
Pentose phosphate pathway, archaea, fructose-6P => ribose-5P (M00580)
Leucine biosynthesis, 2-oxoisovalerate => 2-oxoisocaproate (M00432)
Arginine biosynthesis, ornithine => arginine (M00844)
